One subsystem of BiGGr 562_50520, a genome-scale metabolic model of Escherichia coli (genome 562.50520): 9 reactions and 10 genes.
The model file names no subsystems; reactions are grouped by the subsystem or pathway that their identifiers have in BiGG, VMH, KEGG or MetaCyc, so a group may be only a fragment of its pathway.

reaction | equation | compartment | EC | gene rule | PMID
formyltetrahydrofolate deformylase | (6R)-10-formyltetrahydrofolate(2-) + water -> formate + hydron + (6S)-5,6,7,8-tetrahydrofolate(2-) | cytosol | 3.5.1.10 | IGLLOCOK_00725 | -
formate-tetrahydrofolate ligase | ATP(4-) + formate + (6S)-5,6,7,8-tetrahydrofolate(2-) -> (6R)-10-formyltetrahydrofolate(2-) + ADP(3-) + hydrogenphosphate | cytosol | 6.3.4.3 | - | -
methenyltetrahydrofolate cyclohydrolase | water + (6R)-5,10-methenyltetrahydrofolate <-> (6R)-10-formyltetrahydrofolate(2-) + hydron | cytosol | 1.5.1.15, 3.5.4.9 | IGLLOCOK_04704 | -
5,10-methylenetetrahydrofolate reductase (NADH) | 2 hydron + (6R)-5,10-methylenetetrahydrofolate(2-) + NADH(2-) -> 5-Methyltetrahydrofolate + NAD(1-) | cytosol | - | IGLLOCOK_03664 | -
Glycine Cleavage System | glycine + NAD(1-) + (6S)-5,6,7,8-tetrahydrofolate(2-) -> carbon dioxide + (6R)-5,10-methylenetetrahydrofolate(2-) + NADH(2-) + ammonium | cytosol | 1.4.4.2, 1.8.1.4, 2.1.2.10 | IGLLOCOK_02537 and IGLLOCOK_02536 and IGLLOCOK_04290 and IGLLOCOK_02538 | -
methylenetetrahydrofolate dehydrogenase (NADP) | (6R)-5,10-methylenetetrahydrofolate(2-) + NADP(3-) <-> (6R)-5,10-methenyltetrahydrofolate + NADPH(4-) | cytosol | 1.5.1.5 | IGLLOCOK_04704 | -
Aminomethyltransferase | water + (6R)-5,10-methenyltetrahydrofolate -> (6S)-5-formyltetrahydrofolate(2-) + hydron | cytosol | 2.1.2.10 | IGLLOCOK_02175 | -
Aminomethyltransferase | (6S)-5-formyltetrahydrofolate(2-) + hydron -> water + (6R)-5,10-methenyltetrahydrofolate | cytosol | - | IGLLOCOK_02544 | -
Glycolaldehyde dehydrogenase | (Z)-1,2-ethenediol + water + NAD(1-) -> glycolate + 2 hydron + NADH(2-) | cytosol | 1.2.1.21 | IGLLOCOK_00942 | -

Genes: IGLLOCOK_00725, IGLLOCOK_02537, IGLLOCOK_02536, IGLLOCOK_04290, IGLLOCOK_02538, IGLLOCOK_04704, IGLLOCOK_03664, IGLLOCOK_00942, IGLLOCOK_02175, IGLLOCOK_02544

Subsystem: Folate Metabolism